Lactobacillus reuteri strain 105p (Tjmoutinho/Lactobacillus): Valine, leucine and isoleucine degradation
Organism: Limosilactobacillus reuteri
6 reactions and 2 genes.
The model file names no subsystems; reactions are grouped by the subsystem or pathway that their identifiers have in BiGG, VMH, KEGG or MetaCyc, so a group may be only a fragment of its pathway.

1. (2S,3S)-3-hydroxy-2-methylbutanoyl-CoA:NAD+ oxidoreductase (rxn02933_c), EC 1.1.1.178, 1.1.1.35
   NAD + 2-methyl-3-hydroxy-butyryl-CoA ⇌ NADH + H+ + 2-Methylacetoacetyl-CoA  (cytosol)
   Genes: 1598_._335_._peg_._1582 or 1598_._335_._peg_._1582

2. acetyl-CoA:propanoyl-CoA 2-C-acetyltransferase (rxn00676_c), EC 2.3.1.16, 2.3.1.9
   Acetyl-CoA + Propionyl-CoA ⇌ CoA + 2-Methylacetoacetyl-CoA  (cytosol)
   Genes: 1598_._335_._peg_._767

3. L-Isoleucine:2-oxoglutarate aminotransferase (rxn01575_c), EC 2.6.1.42
   2-Oxoglutarate + L-Isoleucine → L-Glutamate + 3MOP  (cytosol)

4. (2S,3S)-3-Hydroxy-2-methylbutanoyl-CoA hydro-liase (rxn02934_c), EC 4.2.1.17
   2-methyl-3-hydroxy-butyryl-CoA → H2O + Tiglyl-CoA  (cytosol)

5. (S)-3-Hydroxy-3-methylglutaryl-CoA hydro-lyase (trans-3-methylglutaconyl-CoA-forming) (rxn01504_c), EC 4.2.1.18
   HMG-CoA → H2O + 3-Methylglutaconyl-CoA  (cytosol)

6. 3-Methylcrotonoyl-CoA:carbon-dioxide ligase (ADP-forming) (rxn02889_c), EC 6.4.1.4
   ADP + Phosphate + H+ + 3-Methylglutaconyl-CoA → ATP + H2CO3 + Dimethylacryloyl-CoA  (cytosol)

Genes: 1598_._335_._peg_._1582, 1598_._335_._peg_._767